# Cardiolipin Biosynthesis CL(i-14:0/i-13:0/i-24:0/i-19:0) (SMP0062287, PW063239)

Organism: Homo sapiens
Category: Disease

## Summary
Cardiolipin (CL) is an important component of the inner mitochondrial membrane where it constitutes about 20% of the total lipid composition. It is essential for the optimal function of numerous enzymes that are involved in mitochondrial energy metabolism. (Wikipedia) Cardiolipin biosynthesis occurs mainly in the mitochondria, but there also exists an alternative synthesis route for CDP-diacylglycerol that takes place in the endoplasmic reticulum. This second route may supplement this pathway. All membrane-localized enzymes are coloured dark green in the image. First, dihydroxyacetone phosphate (or glycerone phosphate) from glycolysis is used by the cytosolic enzyme glycerol-3-phosphate dehydrogenase [NAD(+)] to synthesize sn-glycerol 3-phosphate. Second, the mitochondrial outer membrane enzyme glycerol-3-phosphate acyltransferase esterifies an acyl-group to the sn-1 position of sn-glycerol 3-phosphate to form 1-acyl-sn-glycerol 3-phosphate (lysophosphatidic acid or LPA). Third, the enzyme 1-acyl-sn-glycerol-3-phosphate acyltransferase converts LPA into phosphatidic acid (PA or 1,2-diacyl-sn-glycerol 3-phosphate) by esterifying an acyl-group to the sn-2 position of the glycerol backbone. PA is then transferred to the inner mitochondrial membrane to continue cardiolipin synthesis. Fourth, magnesium-dependent phosphatidate cytidylyltransferase catalyzes the conversion of PA into CDP-diacylglycerol. Fifth, CDP-diacylglycerol--glycerol-3-phosphate 3-phosphatidyltransferase synthesizes phosphatidylglycerophosphate (PGP). Sixth, phosphatidylglycerophosphatase and protein-tyrosine phosphatase dephosphorylates PGP to form phosphatidylglycerol (PG). Last, cardiolipin synthase catalyzes the synthesis of cardiolipin by transferring a phosphatidyl group from a second CDP-diacylglycerol to PG. It requires a divalent metal cation cofactor. Newly synthesized cardiolipins undergo remodeling, a process carried out by the enzyme tafazzin. A mutated tafazzin gene disrupts this post-synthetic remodeling and causes Barth syndrome (BTHS), an X-linked human disease (PMID: 16973164). BTHS patients seem to lack acyl specificity and consequently, many potential cardiolipin species can exist (PMID: 16226238).

## Steps
1. NADH + Dihydroxyacetone phosphate + Hydrogen Ion => NAD + Glycerol 3-phosphate; catalysed by Glycerol-3-phosphate dehydrogenase [NAD(+)], cytoplasmic (GPD1)
2. Isotetradecanoyl-CoA + Glycerol 3-phosphate => Coenzyme A + LPA(i-14:0/0:0); catalysed by Glycerol-3-phosphate acyltransferase 1, mitochondrial (GPAM)
3. LPA(i-14:0/0:0) + Isotridecanoyl-CoA => PA(i-14:0/i-13:0) + Coenzyme A; catalysed by 1-acyl-sn-glycerol-3-phosphate acyltransferase epsilon (AGPAT5)
4. PA(i-14:0/i-13:0) + Cytidine triphosphate => CDP-DG(i-14:0/i-13:0) + Pyrophosphate; catalysed by Phosphatidate cytidylyltransferase 2 (CDS2); EC 2.7.7.41
5. CDP-DG(i-14:0/i-13:0) + Glycerol 3-phosphate => Cytidine monophosphate + PGP(i-14:0/i-13:0); catalysed by CDP-diacylglycerol--glycerol-3-phosphate 3-phosphatidyltransferase, mitochondrial (PGS1); EC 2.7.8.5
6. Water + PGP(i-14:0/i-13:0) => PG(i-14:0/i-13:0) + Phosphate; catalysed by Phosphatidylglycerophosphatase and protein-tyrosine phosphatase 1 (PTPMT1)
7. PG(i-14:0/i-13:0) + CDP-DG(i-24:0/i-19:0) => Cytidine monophosphate + CL(i-14:0/i-13:0/i-24:0/i-19:0); catalysed by Cardiolipin synthase (CRLS1)

## Linked pathways
Glycolysis via Dihydroxyacetone phosphate

## Proteins
Phosphatidate cytidylyltransferase 2 (CDS2, O95674); Cardiolipin synthase (CRLS1, Q9UJA2); CDP-diacylglycerol--glycerol-3-phosphate 3-phosphatidyltransferase, mitochondrial (PGS1, Q32NB8); Glycerol-3-phosphate acyltransferase 1, mitochondrial (GPAM, Q9HCL2); Glycerol-3-phosphate dehydrogenase [NAD(+)], cytoplasmic (GPD1, P21695); Phosphatidylglycerophosphatase and protein-tyrosine phosphatase 1 (PTPMT1, Q8WUK0); 1-acyl-sn-glycerol-3-phosphate acyltransferase epsilon (AGPAT5, Q9NUQ2)

## Metabolites
CDP-DG(i-14:0/i-13:0); CDP-DG(i-24:0/i-19:0); CL(i-14:0/i-13:0/i-24:0/i-19:0); Coenzyme A; Cytidine monophosphate; Cytidine triphosphate; Dihydroxyacetone phosphate; Glycerol 3-phosphate; Hydrogen Ion; Isotetradecanoyl-CoA; Isotridecanoyl-CoA; LPA(i-14:0/0:0); NAD; NADH; PA(i-14:0/i-13:0); PG(i-14:0/i-13:0); PGP(i-14:0/i-13:0); Phosphate; Pyrophosphate; Water

## References
PMID 16678169, PMID 21173190, PMID 22409430, PMID 18238778, PMID 16460752, PMID 24549054, PMID 7772607, PMID 14702039, PMID 17974005